One subsystem of AGORA2 Escherichia coli O104 H4 str 11 02093, a genome-scale metabolic model of Escherichia coli O104 H4 str 11 02093, version 2.01: 1159 reactions (part 2 of 6).

reaction | equation | compartment | EC | gene rule | PMID
L-alanyl-L-glutamine transport via ABC system, periplasmatic | L-alanyl-L-glutamine [periplasm] + ATP [cytosol] + H2O [cytosol] → ADP [cytosol] + L-alanyl-L-glutamine [cytosol] + H+ [cytosol] + phosphate [cytosol] | several | - | - | -
L-alanyl-L-glutamate diffusion extracellular to periplasm | L-alanyl-L-glutamate [extracellular space] ⇌ L-alanyl-L-glutamate [periplasm] | several | - | - | -
L-alanyl-L-glutamate transport via ABC system, periplasmatic | L-alanyl-L-glutamate [periplasm] + ATP [cytosol] + H2O [cytosol] → ADP [cytosol] + L-alanyl-L-glutamate [cytosol] + H+ [cytosol] + phosphate [cytosol] | several | - | - | -
L-alanylglycine diffusion extracellular to periplasm | L-alanylglycine [extracellular space] ⇌ L-alanylglycine [periplasm] | several | - | - | -
L-alanylglycine transport via ABC system, periplasmatic | L-alanylglycine [periplasm] + ATP [cytosol] + H2O [cytosol] → ADP [cytosol] + L-alanylglycine [cytosol] + H+ [cytosol] + phosphate [cytosol] | several | - | - | -
L-alanyl-L-histidine diffusion extracellular to periplasm | L-alanyl-L-histidine [extracellular space] ⇌ L-alanyl-L-histidine [periplasm] | several | - | - | -
L-alanyl-L-histidine transport via ABC system, periplasmatic | L-alanyl-L-histidine [periplasm] + ATP [cytosol] + H2O [cytosol] → ADP [cytosol] + L-alanyl-L-histidine [cytosol] + H+ [cytosol] + phosphate [cytosol] | several | - | - | -
L-alanyl-L-leucine diffusion extracellular to periplasm | L-alanyl-L-leucine [extracellular space] ⇌ L-alanyl-L-leucine [periplasm] | several | - | - | -
L-alanyl-L-leucine transport via ABC system, periplasmatic | L-alanyl-L-leucine [periplasm] + ATP [cytosol] + H2O [cytosol] → ADP [cytosol] + L-alanyl-L-leucine [cytosol] + H+ [cytosol] + phosphate [cytosol] | several | - | - | -
L-alanyl-L-threonine diffusion extracellular to periplasm | L-alanyl-L-threonine [extracellular space] ⇌ L-alanyl-L-threonine [periplasm] | several | - | - | -
L-alanyl-L-threonine transport via ABC system, periplasmatic | L-alanyl-L-threonine [periplasm] + ATP [cytosol] + H2O [cytosol] → ADP [cytosol] + L-alanyl-L-threonine [cytosol] + H+ [cytosol] + phosphate [cytosol] | several | - | - | -
D-alanine diffusion extracellular to periplasm | D-alanine [extracellular space] ⇌ D-alanine [periplasm] | several | - | - | -
D-Alanine Transport via Proton Symport, periplasmatic | D-alanine [periplasm] + H+ [periplasm] ⇌ D-alanine [cytosol] + H+ [cytosol] | several | - | - | -
L-alanine diffusion extracellular to periplasm | L-alanine [extracellular space] ⇌ L-alanine [periplasm] | several | - | - | -
Transport of Alanine via Pat4, periplasmatic | L-alanine [periplasm] ⇌ L-alanine [cytosol] | several | - | - | -
L-alanine transport in via proton symport, periplasmatic | L-alanine [periplasm] + H+ [periplasm] → L-alanine [cytosol] + H+ [cytosol] | several | - | - | -
Allantoin diffusion extracellular to periplasm | Allantoin [extracellular space] ⇌ Allantoin [periplasm] | several | - | - | -
Allatoin transport in via proton symport, periplasmatic | Allantoin [periplasm] + H+ [periplasm] ⇌ Allantoin [cytosol] + H+ [cytosol] | several | - | - | -
4-Hydroxyalprazolam Glucuronide diffusion extracellular to periplasm | 4-Hydroxyalprazolam Glucuronide [extracellular space] ⇌ 4-Hydroxyalprazolam Glucuronide [periplasm] | several | - | - | -
Glucuronate transport in via proton symport 4-Hydroxyalprazolam Glucuronide, periplasmatic | 4-Hydroxyalprazolam Glucuronide [periplasm] + H+ [periplasm] → 4-Hydroxyalprazolam Glucuronide [cytosol] + H+ [cytosol] | several | - | - | -
beta-glucuronidase reaction product export 4-Hydroxyalprazolam, periplasmatic | 4-Hydroxyalprazolam [cytosol] → 4-Hydroxyalprazolam [periplasm] | several | - | - | -
4-Hydroxyalprazolam diffusion extracellular to periplasm | 4-Hydroxyalprazolam [extracellular space] ⇌ 4-Hydroxyalprazolam [periplasm] | several | - | - | -
Alpha-Hydroxyalprazolam Glucuronide diffusion extracellular to periplasm | Alpha-Hydroxyalprazolam Glucuronide [extracellular space] ⇌ Alpha-Hydroxyalprazolam Glucuronide [periplasm] | several | - | - | -
Glucuronate transport in via proton symport Alpha-Hydroxyalprazolam Glucuronide, periplasmatic | Alpha-Hydroxyalprazolam Glucuronide [periplasm] + H+ [periplasm] → Alpha-Hydroxyalprazolam Glucuronide [cytosol] + H+ [cytosol] | several | - | - | -
beta-glucuronidase reaction product export Alpha-Hydroxyalprazolam, periplasmatic | Alpha-Hydroxyalprazolam [cytosol] → Alpha-Hydroxyalprazolam [periplasm] | several | - | - | -
Alpha-Hydroxyalprazolam diffusion extracellular to periplasm | Alpha-Hydroxyalprazolam [extracellular space] ⇌ Alpha-Hydroxyalprazolam [periplasm] | several | - | - | -
Desmethylalfentanil Glucuronide (AM14 Glucuronide) diffusion extracellular to periplasm | Desmethylalfentanil Glucuronide (AM14 Glucuronide) [extracellular space] ⇌ Desmethylalfentanil Glucuronide (AM14 Glucuronide) [periplasm] | several | - | - | -
Glucuronate transport in via proton symport Desmethylalfentanil Glucuronide (AM14 Glucuronide), periplasmatic | Desmethylalfentanil Glucuronide (AM14 Glucuronide) [periplasm] + H+ [periplasm] → Desmethylalfentanil Glucuronide (AM14 Glucuronide) [cytosol] + H+ [cytosol] | several | - | - | -
beta-glucuronidase reaction product export Desmethylalfentanil (AM14), periplasmatic | Desmethylalfentanil (AM14) [cytosol] → Desmethylalfentanil (AM14) [periplasm] | several | - | - | -
Desmethylalfentanil (AM14) diffusion extracellular to periplasm | Desmethylalfentanil (AM14) [extracellular space] ⇌ Desmethylalfentanil (AM14) [periplasm] | several | - | - | -
beta-glucuronidase reaction product export AM1c (cyclosporine), periplasmatic | AM1c (cyclosporine) [cytosol] → AM1c (cyclosporine) [periplasm] | several | - | - | -
AM1c (cyclosporine) diffusion extracellular to periplasm | AM1c (cyclosporine) [extracellular space] ⇌ AM1c (cyclosporine) [periplasm] | several | - | - | -
AM1c-glucuronide (cyclosporine) diffusion extracellular to periplasm | AM1c-glucuronide (cyclosporine) [extracellular space] ⇌ AM1c-glucuronide (cyclosporine) [periplasm] | several | - | - | -
Glucuronate transport in via proton symport AM1c-glucuronide (cyclosporine), periplasmatic | AM1c-glucuronide (cyclosporine) [periplasm] + H+ [periplasm] → AM1c-glucuronide (cyclosporine) [cytosol] + H+ [cytosol] | several | - | - | -
N-(4-Hydroxyphenyl)Propanamide Glucuronide (AM5 Glucuronide) diffusion extracellular to periplasm | N-(4-Hydroxyphenyl)Propanamide Glucuronide (AM5 Glucuronide) [extracellular space] ⇌ N-(4-Hydroxyphenyl)Propanamide Glucuronide (AM5 Glucuronide) [periplasm] | several | - | - | -
Glucuronate transport in via proton symport N-(4-Hydroxyphenyl)Propanamide Glucuronide (AM5 Glucuronide), periplasmatic | N-(4-Hydroxyphenyl)Propanamide Glucuronide (AM5 Glucuronide) [periplasm] + H+ [periplasm] → N-(4-Hydroxyphenyl)Propanamide Glucuronide (AM5 Glucuronide) [cytosol] + H+ [cytosol] | several | - | - | -
beta-glucuronidase reaction product export N-(4-Hydroxyphenyl)Propanamide (AM5), periplasmatic | N-(4-Hydroxyphenyl)Propanamide (AM5) [cytosol] → N-(4-Hydroxyphenyl)Propanamide (AM5) [periplasm] | several | - | - | -
N-(4-Hydroxyphenyl)Propanamide (AM5) diffusion extracellular to periplasm | N-(4-Hydroxyphenyl)Propanamide (AM5) [extracellular space] ⇌ N-(4-Hydroxyphenyl)Propanamide (AM5) [periplasm] | several | - | - | -
Desmethylnoralfentanil Glucuronide (AM6 Glucuronide) diffusion extracellular to periplasm | Desmethylnoralfentanil Glucuronide (AM6 Glucuronide) [extracellular space] ⇌ Desmethylnoralfentanil Glucuronide (AM6 Glucuronide) [periplasm] | several | - | - | -
Glucuronate transport in via proton symport Desmethylnoralfentanil Glucuronide (AM6 Glucuronide), periplasmatic | Desmethylnoralfentanil Glucuronide (AM6 Glucuronide) [periplasm] + H+ [periplasm] → Desmethylnoralfentanil Glucuronide (AM6 Glucuronide) [cytosol] + H+ [cytosol] | several | - | - | -
beta-glucuronidase reaction product export Desmethylnoralfentanil (AM6), periplasmatic | Desmethylnoralfentanil (AM6) [cytosol] → Desmethylnoralfentanil (AM6) [periplasm] | several | - | - | -
Desmethylnoralfentanil (AM6) diffusion extracellular to periplasm | Desmethylnoralfentanil (AM6) [extracellular space] ⇌ Desmethylnoralfentanil (AM6) [periplasm] | several | - | - | -
Carboxylamiodarone Glucuronide (M19) diffusion extracellular to periplasm | Carboxylamiodarone Glucuronide (M19) [extracellular space] ⇌ Carboxylamiodarone Glucuronide (M19) [periplasm] | several | - | - | -
Glucuronate transport in via proton symport Carboxylamiodarone Glucuronide (M19), periplasmatic | Carboxylamiodarone Glucuronide (M19) [periplasm] + H+ [periplasm] → Carboxylamiodarone Glucuronide (M19) [cytosol] + H+ [cytosol] | several | - | - | -
beta-glucuronidase reaction product export Carboxylamiodarone (M12), periplasmatic | Carboxylamiodarone (M12) [cytosol] → Carboxylamiodarone (M12) [periplasm] | several | - | - | -
Carboxylamiodarone (M12) diffusion extracellular to periplasm | Carboxylamiodarone (M12) [extracellular space] ⇌ Carboxylamiodarone (M12) [periplasm] | several | - | - | -
Amiodarone Glucuronide (M16) diffusion extracellular to periplasm | Amiodarone Glucuronide (M16) [extracellular space] ⇌ Amiodarone Glucuronide (M16) [periplasm] | several | - | - | -
Glucuronate transport in via proton symport Amiodarone Glucuronide (M16), periplasmatic | Amiodarone Glucuronide (M16) [periplasm] + H+ [periplasm] → Amiodarone Glucuronide (M16) [cytosol] + H+ [cytosol] | several | - | - | -
beta-glucuronidase reaction product export Amiodarone, periplasmatic | Amiodarone [cytosol] → Amiodarone [periplasm] | several | - | - | -
Amiodarone diffusion extracellular to periplasm | Amiodarone [extracellular space] ⇌ Amiodarone [periplasm] | several | - | - | -
Amantadine M6 Glucuronide diffusion extracellular to periplasm | Amantadine M6 Glucuronide [extracellular space] ⇌ Amantadine M6 Glucuronide [periplasm] | several | - | - | -
Glucuronate transport in via proton symport Amantadine M6 Glucuronide, periplasmatic | Amantadine M6 Glucuronide [periplasm] + H+ [periplasm] → Amantadine M6 Glucuronide [cytosol] + H+ [cytosol] | several | - | - | -
beta-glucuronidase reaction product export Oxidation Product Of M3 M6, periplasmatic | Oxidation Product Of M3 M6 [cytosol] → Oxidation Product Of M3 M6 [periplasm] | several | - | - | -
Oxidation Product Of M3 M6 diffusion extracellular to periplasm | Oxidation Product Of M3 M6 [extracellular space] ⇌ Oxidation Product Of M3 M6 [periplasm] | several | - | - | -
4-Aminobenzoylglycine Glucuronide diffusion extracellular to periplasm | 4-Aminobenzoylglycine Glucuronide [extracellular space] ⇌ 4-Aminobenzoylglycine Glucuronide [periplasm] | several | - | - | -
Glucuronate transport in via proton symport 4-Aminobenzoylglycine Glucuronide, periplasmatic | 4-Aminobenzoylglycine Glucuronide [periplasm] + H+ [periplasm] → 4-Aminobenzoylglycine Glucuronide [cytosol] + H+ [cytosol] | several | - | - | -
beta-glucuronidase reaction product export 4-Aminobenzoylglycine, periplasmatic | 4-Aminobenzoylglycine [cytosol] → 4-Aminobenzoylglycine [periplasm] | several | - | - | -
4-Aminobenzoylglycine diffusion extracellular to periplasm | 4-Aminobenzoylglycine [extracellular space] ⇌ 4-Aminobenzoylglycine [periplasm] | several | - | - | -
7-Amino Nitrozepam diffusion extracellular to periplasm | 7-Amino Nitrozepam [extracellular space] ⇌ 7-Amino Nitrozepam [periplasm] | several | - | - | -
L-arabinose diffusion extracellular to periplasm | L-arabinose [extracellular space] ⇌ L-arabinose [periplasm] | several | - | - | -
L-arabinose transport via ABC system, periplasmatic | L-arabinose [periplasm] + ATP [cytosol] + H2O [cytosol] → ADP [cytosol] + L-arabinose [cytosol] + H+ [cytosol] + phosphate [cytosol] | several | 3.6.3.17 | - | -
L-arabinose transport via proton symport, periplasmatic | L-arabinose [periplasm] + H+ [periplasm] ⇌ L-arabinose [cytosol] + H+ [cytosol] | several | - | - | -
Arbutin diffusion extracellular to periplasm | Arbutin [extracellular space] ⇌ Arbutin [periplasm] | several | - | - | -
arbutin transport via PEP:Pyr PTS, periplasmatic | Arbutin [periplasm] + Phosphoenolpyruvate [cytosol] → Arbutin 6-phosphate [cytosol] + Pyruvate [cytosol] | several | - | - | -
L-arginine diffusion extracellular to periplasm | L-arginine [extracellular space] ⇌ L-arginine [periplasm] | several | - | - | -
Y+Lat2 Utilized Transport, periplasmatic | L-arginine [periplasm] + Ornithine [cytosol] ⇌ L-arginine [cytosol] + Ornithine [periplasm] | several | - | - | -
ornithine transport via ABC system, periplasmatic | ATP [cytosol] + H2O [cytosol] + Ornithine [periplasm] → ADP [cytosol] + H+ [cytosol] + Ornithine [cytosol] + phosphate [cytosol] | several | 3.6.3.21 | - | -
putrescine/ornithine antiporter, periplasmatic | Ornithine [cytosol] + Putrescine [periplasm] ⇌ Ornithine [periplasm] + Putrescine [cytosol] | several | - | - | -
Ornithine diffusion extracellular to periplasm | Ornithine [extracellular space] ⇌ Ornithine [periplasm] | several | - | - | -
putrescine excretion (cytosol to extracellular), periplasmatic | Putrescine [cytosol] → Putrescine [periplasm] | several | - | - | -
Putrescine-ABC transport, periplasmatic | ATP [cytosol] + H2O [cytosol] + Putrescine [periplasm] → ADP [cytosol] + H+ [cytosol] + phosphate [cytosol] + Putrescine [cytosol] | several | 3.6.3.31 | - | -
putrescine transport in via proton symport, periplasmatic | H+ [periplasm] + Putrescine [periplasm] → H+ [cytosol] + Putrescine [cytosol] | several | - | - | -
Putrescine diffusion extracellular to periplasm | Putrescine [extracellular space] ⇌ Putrescine [periplasm] | several | - | - | -
L-asparagine diffusion extracellular to periplasm | L-asparagine [extracellular space] ⇌ L-asparagine [periplasm] | several | - | - | -
L-asparagine reversible transport via proton symport, periplasmatic | L-asparagine [periplasm] + H+ [periplasm] ⇌ L-asparagine [cytosol] + H+ [cytosol] | several | - | - | -
arsenite diffusion extracellular to periplasm | arsenite [extracellular space] ⇌ arsenite [periplasm] | several | - | - | -
arsenite transport via diffusion, periplasmatic | arsenite [periplasm] ⇌ arsenite [cytosol] | several | - | - | -
arsenate diffusion extracellular to periplasm | arsenate [extracellular space] ⇌ arsenate [periplasm] | several | - | - | -
Arsenate transport via permease, periplasmatic | arsenate [periplasm] ⇌ arsenate [cytosol] | several | - | - | -
L-aspartate diffusion extracellular to periplasm | L-aspartate [extracellular space] ⇌ L-aspartate [periplasm] | several | - | - | -
L-aspartate transport via ABC system, periplasmatic | L-aspartate [periplasm] + ATP [cytosol] + H2O [cytosol] → ADP [cytosol] + L-aspartate [cytosol] + H+ [cytosol] + phosphate [cytosol] | several | 3.6.3.21 | - | -
Aspartate transport via proton symport (2 H) irreversible, periplasmatic | L-aspartate [periplasm] + 2 H+ [periplasm] → L-aspartate [cytosol] + 2 H+ [cytosol] | several | - | - | -
L-asparate transport via proton symport (3 H), periplasmatic | L-aspartate [periplasm] + 3 H+ [periplasm] → L-aspartate [cytosol] + 3 H+ [cytosol] | several | - | - | -
beta-glucuronidase reaction product export atorvastatin-acid, periplasmatic | atorvastatin-acid [cytosol] → atorvastatin-acid [periplasm] | several | - | - | -
atorvastatin-acid diffusion extracellular to periplasm | atorvastatin-acid [extracellular space] ⇌ atorvastatin-acid [periplasm] | several | - | - | -
atorvastatin-acyl-glucuronide / G2 diffusion extracellular to periplasm | atorvastatin-acyl-glucuronide / G2 [extracellular space] ⇌ atorvastatin-acyl-glucuronide / G2 [periplasm] | several | - | - | -
Glucuronate transport in via proton symport atorvastatin-acyl-glucuronide / G2, periplasmatic | atorvastatin-acyl-glucuronide / G2 [periplasm] + H+ [periplasm] → atorvastatin-acyl-glucuronide / G2 [cytosol] + H+ [cytosol] | several | - | - | -
atorvastatin-ether-glucuronide -G1 diffusion extracellular to periplasm | atorvastatin-ether-glucuronide -G1 [extracellular space] ⇌ atorvastatin-ether-glucuronide -G1 [periplasm] | several | - | - | -
Glucuronate transport in via proton symport atorvastatin-ether-glucuronide -G1, periplasmatic | atorvastatin-ether-glucuronide -G1 [periplasm] + H+ [periplasm] → atorvastatin-ether-glucuronide -G1 [cytosol] + H+ [cytosol] | several | - | - | -
atorvastatin-lactone-ether-glucuronide / G3 diffusion extracellular to periplasm | atorvastatin-lactone-ether-glucuronide / G3 [extracellular space] ⇌ atorvastatin-lactone-ether-glucuronide / G3 [periplasm] | several | - | - | -
Glucuronate transport in via proton symport atorvastatin-lactone-ether-glucuronide / G3, periplasmatic | atorvastatin-lactone-ether-glucuronide / G3 [periplasm] + H+ [periplasm] → atorvastatin-lactone-ether-glucuronide / G3 [cytosol] + H+ [cytosol] | several | - | - | -
beta-glucuronidase reaction product export atorvastatin-lactone, periplasmatic | atorvastatin-lactone [cytosol] → atorvastatin-lactone [periplasm] | several | - | - | -
atorvastatin-lactone diffusion extracellular to periplasm | atorvastatin-lactone [extracellular space] ⇌ atorvastatin-lactone [periplasm] | several | - | - | -
Bis-(P-Hydroxy-Phenyl)-Pyridyl-2-Methane Glucuronide diffusion extracellular to periplasm | Bis-(P-Hydroxy-Phenyl)-Pyridyl-2-Methane Glucuronide [extracellular space] ⇌ Bis-(P-Hydroxy-Phenyl)-Pyridyl-2-Methane Glucuronide [periplasm] | several | - | - | -
Glucuronate transport in via proton symport Bis-(P-Hydroxy-Phenyl)-Pyridyl-2-Methane Glucuronide, periplasmatic | Bis-(P-Hydroxy-Phenyl)-Pyridyl-2-Methane Glucuronide [periplasm] + H+ [periplasm] → Bis-(P-Hydroxy-Phenyl)-Pyridyl-2-Methane Glucuronide [cytosol] + H+ [cytosol] | several | - | - | -
beta-glucuronidase reaction product export (Bis-(P-Hydroxyphenyl)-Pyridyl-2-Methane, periplasmatic | (Bis-(P-Hydroxyphenyl)-Pyridyl-2-Methane [cytosol] → (Bis-(P-Hydroxyphenyl)-Pyridyl-2-Methane [periplasm] | several | - | - | -
(Bis-(P-Hydroxyphenyl)-Pyridyl-2-Methane diffusion extracellular to periplasm | (Bis-(P-Hydroxyphenyl)-Pyridyl-2-Methane [extracellular space] ⇌ (Bis-(P-Hydroxyphenyl)-Pyridyl-2-Methane [periplasm] | several | - | - | -
beta-glucuronidase reaction product export BILR 355, periplasmatic | BILR 355 [cytosol] → BILR 355 [periplasm] | several | - | - | -
BILR 355 diffusion extracellular to periplasm | BILR 355 [extracellular space] ⇌ BILR 355 [periplasm] | several | - | - | -
BILR M10 diffusion extracellular to periplasm | BILR M10 [extracellular space] ⇌ BILR M10 [periplasm] | several | - | - | -
Glucuronate transport in via proton symport BILR M10, periplasmatic | BILR M10 [periplasm] + H+ [periplasm] → BILR M10 [cytosol] + H+ [cytosol] | several | - | - | -
BILR M12 diffusion extracellular to periplasm | BILR M12 [extracellular space] ⇌ BILR M12 [periplasm] | several | - | - | -
Glucuronate transport in via proton symport BILR M12, periplasmatic | BILR M12 [periplasm] + H+ [periplasm] → BILR M12 [cytosol] + H+ [cytosol] | several | - | - | -
beta-glucuronidase reaction product export BILR M14, periplasmatic | BILR M14 [cytosol] → BILR M14 [periplasm] | several | - | - | -
BILR M14 diffusion extracellular to periplasm | BILR M14 [extracellular space] ⇌ BILR M14 [periplasm] | several | - | - | -
BILR M15 diffusion extracellular to periplasm | BILR M15 [extracellular space] ⇌ BILR M15 [periplasm] | several | - | - | -
Glucuronate transport in via proton symport BILR M15, periplasmatic | BILR M15 [periplasm] + H+ [periplasm] → BILR M15 [cytosol] + H+ [cytosol] | several | - | - | -
BILR M16 diffusion extracellular to periplasm | BILR M16 [extracellular space] ⇌ BILR M16 [periplasm] | several | - | - | -
Glucuronate transport in via proton symport BILR M16, periplasmatic | BILR M16 [periplasm] + H+ [periplasm] → BILR M16 [cytosol] + H+ [cytosol] | several | - | - | -
beta-glucuronidase reaction product export BILR M7, periplasmatic | BILR M7 [cytosol] → BILR M7 [periplasm] | several | - | - | -
BILR M7 diffusion extracellular to periplasm | BILR M7 [extracellular space] ⇌ BILR M7 [periplasm] | several | - | - | -
Bosentan Glucuronide diffusion extracellular to periplasm | Bosentan Glucuronide [extracellular space] ⇌ Bosentan Glucuronide [periplasm] | several | - | - | -
Glucuronate transport in via proton symport Bosentan Glucuronide, periplasmatic | Bosentan Glucuronide [periplasm] + H+ [periplasm] → Bosentan Glucuronide [cytosol] + H+ [cytosol] | several | - | - | -
beta-glucuronidase reaction product export Bosentan, periplasmatic | Bosentan [cytosol] → Bosentan [periplasm] | several | - | - | -
Bosentan diffusion extracellular to periplasm | Bosentan [extracellular space] ⇌ Bosentan [periplasm] | several | - | - | -
Biotin diffusion extracellular to periplasm | Biotin [extracellular space] ⇌ Biotin [periplasm] | several | - | - | -
Biotin uptake via permease (reversible), periplasmatic | Biotin [periplasm] ⇌ Biotin [cytosol] | several | - | - | -
butanesulfonate diffusion extracellular to periplasm | butanesulfonate [extracellular space] ⇌ butanesulfonate [periplasm] | several | - | - | -
butanesulfonate transport via ABC system, periplasmatic | ATP [cytosol] + butanesulfonate [periplasm] + H2O [cytosol] → ADP [cytosol] + butanesulfonate [cytosol] + H+ [cytosol] + phosphate [cytosol] | several | - | - | -
Benzamide transport via proton symport, periplasm | Benzamide [periplasm] + H+ [periplasm] ⇌ Benzamide [cytosol] + H+ [cytosol] | several | - | - | -
Benzoic Acid Glucuronide diffusion extracellular to periplasm | Benzoic Acid Glucuronide [extracellular space] ⇌ Benzoic Acid Glucuronide [periplasm] | several | - | - | -
Glucuronate transport in via proton symport Benzoic Acid Glucuronide, periplasmatic | Benzoic Acid Glucuronide [periplasm] + H+ [periplasm] → Benzoic Acid Glucuronide [cytosol] + H+ [cytosol] | several | - | - | -
beta-glucuronidase reaction product export Benzoate, periplasmatic | benzoate [cytosol] → benzoate [periplasm] | several | - | - | -
benzoate diffusion extracellular to periplasm | benzoate [extracellular space] ⇌ benzoate [periplasm] | several | - | - | -
chenodeoxycholate diffusion extracellular to periplasm | chenodeoxycholate [extracellular space] ⇌ chenodeoxycholate [periplasm] | several | - | - | -
Bile acid transport, chenodeoxycholate, periplasmatic | chenodeoxycholate [periplasm] + H+ [periplasm] ⇌ chenodeoxycholate [cytosol] + H+ [cytosol] | several | - | - | -
calcium(2+) diffusion extracellular to periplasm | calcium(2+) [extracellular space] ⇌ calcium(2+) [periplasm] | several | 3.6.3.8 | - | -
Calcium transport via proton antiport, irreversible, periplasmatic | calcium(2+) [periplasm] + H+ [cytosol] → calcium(2+) [cytosol] + H+ [periplasm] | several | - | - | -
S-carboxy ibuprofen glucuronide diffusion extracellular to periplasm | S-carboxy ibuprofen glucuronide [extracellular space] ⇌ S-carboxy ibuprofen glucuronide [periplasm] | several | - | - | -
Glucuronate transport in via proton symport (in),S-carboxy ibuprofen glucuronide, periplasmatic | S-carboxy ibuprofen glucuronide [periplasm] + H+ [periplasm] → S-carboxy ibuprofen glucuronide [cytosol] + H+ [cytosol] | several | - | - | -
beta-glucuronidase reaction product export,S-carboxy ibuprofen, periplasmatic | S-carboxy ibuprofen [cytosol] → S-carboxy ibuprofen [periplasm] | several | - | - | -
S-carboxy ibuprofen diffusion extracellular to periplasm | S-carboxy ibuprofen [extracellular space] ⇌ S-carboxy ibuprofen [periplasm] | several | - | - | -
Cob(I)alamin diffusion extracellular to periplasm | Cob(I)alamin [extracellular space] ⇌ Cob(I)alamin [periplasm] | several | - | - | -
Cob(1)alamin transport via ABC system, periplasmatic | ATP [cytosol] + Cob(I)alamin [periplasm] + H2O [cytosol] → ADP [cytosol] + Cob(I)alamin [cytosol] + H+ [cytosol] + phosphate [cytosol] | several | 3.6.3.33 | - | -
Cobalamin secretion, periplasmatic | Cob(I)alamin [cytosol] → Cob(I)alamin [periplasm] | several | - | - | -
Cob(II)alamin diffusion extracellular to periplasm | Cob(II)alamin [extracellular space] ⇌ Cob(II)alamin [periplasm] | several | - | - | -
Cob(II)alamin transport via ABC system, periplasmatic | ATP [cytosol] + Cob(II)alamin [periplasm] + H2O [cytosol] → ADP [cytosol] + Cob(II)alamin [cytosol] + H+ [cytosol] + phosphate [cytosol] | several | - | - | -
Carbamazepine Glucuronide diffusion extracellular to periplasm | Carbamazepine Glucuronide [extracellular space] ⇌ Carbamazepine Glucuronide [periplasm] | several | - | - | -
Glucuronate transport in via proton symport Carbamazepine Glucuronide, periplasmatic | Carbamazepine Glucuronide [periplasm] + H+ [periplasm] → Carbamazepine Glucuronide [cytosol] + H+ [cytosol] | several | - | - | -
beta-glucuronidase reaction product export Carbamazepine, periplasmatic | Carbamazepine [cytosol] → Carbamazepine [periplasm] | several | - | - | -
Carbamazepine diffusion extracellular to periplasm | Carbamazepine [extracellular space] ⇌ Carbamazepine [periplasm] | several | - | - | -
cadmium transport out via ABC system, periplasmatic | ATP [cytosol] + Cadmium [cytosol] + H2O [cytosol] → ADP [cytosol] + Cadmium [periplasm] + H+ [cytosol] + phosphate [cytosol] | several | - | - | -
Cadmium diffusion extracellular to periplasm | Cadmium [extracellular space] ⇌ Cadmium [periplasm] | several | - | - | -
CD6168 Glucuronide diffusion extracellular to periplasm | CD6168 Glucuronide [extracellular space] ⇌ CD6168 Glucuronide [periplasm] | several | - | - | -
Glucuronate transport in via proton symport CD6168 Glucuronide, periplasmatic | CD6168 Glucuronide [periplasm] + H+ [periplasm] → CD6168 Glucuronide [cytosol] + H+ [cytosol] | several | - | - | -
beta-glucuronidase reaction product export CD6168, periplasmatic | CD6168 [cytosol] → CD6168 [periplasm] | several | - | - | -
CD6168 diffusion extracellular to periplasm | CD6168 [extracellular space] ⇌ CD6168 [periplasm] | several | - | - | -
cellobiose diffusion extracellular to periplasm | cellobiose [extracellular space] ⇌ cellobiose [periplasm] | several | - | - | -
cellobiose transport via PEPPyr PTS, periplasmatic | cellobiose [periplasm] + Phosphoenolpyruvate [cytosol] → 6-Phospho-beta-D-glucosyl-(1,4)-D-glucose [cytosol] + Pyruvate [cytosol] | several | - | - | -
L-cysteinylglycine diffusion extracellular to periplasm | L-cysteinylglycine [extracellular space] ⇌ L-cysteinylglycine [periplasm] | several | - | - | -
L-cysteinylglycine transport via ABC system, periplasmatic | ATP [cytosol] + L-cysteinylglycine [periplasm] + H2O [cytosol] → ADP [cytosol] + L-cysteinylglycine [cytosol] + H+ [cytosol] + phosphate [cytosol] | several | - | - | -
Chloramphenicol 3-Glucuronide diffusion extracellular to periplasm | Chloramphenicol 3-Glucuronide [extracellular space] ⇌ Chloramphenicol 3-Glucuronide [periplasm] | several | - | - | -
Glucuronate transport in via proton symport Chloramphenicol 3-Glucuronide, periplasmatic | Chloramphenicol 3-Glucuronide [periplasm] + H+ [periplasm] → Chloramphenicol 3-Glucuronide [cytosol] + H+ [cytosol] | several | - | - | -
beta-glucuronidase reaction product export Chloramphenicol, periplasmatic | Chloramphenicol [cytosol] → Chloramphenicol [periplasm] | several | - | - | -
Chloramphenicol diffusion extracellular to periplasm | Chloramphenicol [extracellular space] ⇌ Chloramphenicol [periplasm] | several | - | - | -
Cholate diffusion extracellular to periplasm | Cholate [extracellular space] ⇌ Cholate [periplasm] | several | - | - | -
Bile acid transport, cholate, periplasmatic | Cholate [periplasm] + H+ [periplasm] ⇌ Cholate [cytosol] + H+ [cytosol] | several | - | - | -
Choline diffusion extracellular to periplasm | Choline [extracellular space] ⇌ Choline [periplasm] | several | - | - | -
choline transport via proton symport, reversible, periplasmatic | Choline [periplasm] + H+ [periplasm] ⇌ Choline [cytosol] + H+ [cytosol] | several | - | - | -
Citrate diffusion extracellular to periplasm | Citrate [extracellular space] ⇌ Citrate [periplasm] | several | - | - | -
Citrate transport via succinate antiport, periplasmatic | Citrate [periplasm] + Succinate [cytosol] ⇌ Citrate [cytosol] + Succinate [periplasm] | several | - | - | -
succinate transport via proton symport (2 H), periplasmatic | 2 H+ [periplasm] + Succinate [periplasm] → 2 H+ [cytosol] + Succinate [cytosol] | several | - | - | -
Succinate transport via diffusion, periplasmatic | Succinate [cytosol] ⇌ Succinate [periplasm] | several | - | - | -
Succintate transport via proton symport (3 H), periplasmatic | 3 H+ [periplasm] + Succinate [periplasm] → 3 H+ [cytosol] + Succinate [cytosol] | several | - | - | -
Succinate diffusion extracellular to periplasm | Succinate [extracellular space] ⇌ Succinate [periplasm] | several | - | - | -
iron (III) dicitrate transport via ABC system, periplasmatic | ATP [cytosol] + 2 Citrate [periplasm] + Fe3+ [periplasm] + H2O [cytosol] → ADP [cytosol] + 2 Citrate [cytosol] + Fe3+ [cytosol] + H+ [cytosol] + phosphate [cytosol] | several | - | - | -
Carboxycelecoxib Glucuronide diffusion extracellular to periplasm | Carboxycelecoxib Glucuronide [extracellular space] ⇌ Carboxycelecoxib Glucuronide [periplasm] | several | - | - | -
Glucuronate transport in via proton symport Carboxycelecoxib Glucuronide, periplasmatic | Carboxycelecoxib Glucuronide [periplasm] + H+ [periplasm] → Carboxycelecoxib Glucuronide [cytosol] + H+ [cytosol] | several | - | - | -
beta-glucuronidase reaction product export Carboxycelecoxib, periplasmatic | Carboxycelecoxib [cytosol] → Carboxycelecoxib [periplasm] | several | - | - | -
Carboxycelecoxib diffusion extracellular to periplasm | Carboxycelecoxib [extracellular space] ⇌ Carboxycelecoxib [periplasm] | several | - | - | -
Celecoxib Glucuronide diffusion extracellular to periplasm | Celecoxib Glucuronide [extracellular space] ⇌ Celecoxib Glucuronide [periplasm] | several | - | - | -
Glucuronate transport in via proton symport Celecoxib Glucuronide, periplasmatic | Celecoxib Glucuronide [periplasm] + H+ [periplasm] → Celecoxib Glucuronide [cytosol] + H+ [cytosol] | several | - | - | -
beta-glucuronidase reaction product export Celecoxib, periplasmatic | Celecoxib [cytosol] → Celecoxib [periplasm] | several | - | - | -
Celecoxib diffusion extracellular to periplasm | Celecoxib [extracellular space] ⇌ Celecoxib [periplasm] | several | - | - | -
beta-glucuronidase reaction product export Clopidogrel Carboxylic Acid, periplasmatic | Clopidogrel Carboxylic Acid [cytosol] → Clopidogrel Carboxylic Acid [periplasm] | several | - | - | -
Clopidogrel Carboxylic Acid diffusion extracellular to periplasm | Clopidogrel Carboxylic Acid [extracellular space] ⇌ Clopidogrel Carboxylic Acid [periplasm] | several | - | - | -
Clopidogrel Acyl-Beta-D-Glucuronide diffusion extracellular to periplasm | Clopidogrel Acyl-Beta-D-Glucuronide [extracellular space] ⇌ Clopidogrel Acyl-Beta-D-Glucuronide [periplasm] | several | - | - | -
Glucuronate transport in via proton symport Clopidogrel Acyl-Beta-D-Glucuronide, periplasmatic | Clopidogrel Acyl-Beta-D-Glucuronide [periplasm] + H+ [periplasm] → Clopidogrel Acyl-Beta-D-Glucuronide [cytosol] + H+ [cytosol] | several | - | - | -
Chloride diffusion extracellular to periplasm | Chloride [extracellular space] ⇌ Chloride [periplasm] | several | - | - | -
Major Facilitator(MFS) TCDB:2.A.1.14.6, periplasmatic | Chloride [periplasm] ⇌ Chloride [cytosol] | several | - | - | -
carbon dioxide diffusion extracellular to periplasm | CO2 [extracellular space] ⇌ CO2 [periplasm] | several | - | - | -
CO2 Transporter via Diffusion, periplasmatic | CO2 [periplasm] ⇌ CO2 [cytosol] | several | - | - | -
Co2+ diffusion extracellular to periplasm | Co2+ [extracellular space] ⇌ Co2+ [periplasm] | several | - | - | -
cobalt transport in/out via permease (no H+), periplasmatic | Co2+ [cytosol] ⇌ Co2+ [periplasm] | several | - | - | -
L-Carnitine diffusion extracellular to periplasm | L-Carnitine [extracellular space] ⇌ L-Carnitine [periplasm] | several | - | - | -
Carnitine/butyrobetaine antiporter, periplasmatic | L-Carnitine [periplasm] + gamma-butyrobetaine [cytosol] ⇌ L-Carnitine [cytosol] + gamma-butyrobetaine [periplasm] | several | - | - | -
gamma-butyrobetaine diffusion extracellular to periplasm | gamma-butyrobetaine [extracellular space] ⇌ gamma-butyrobetaine [periplasm] | several | - | - | -
beta-glucuronidase reaction product export cerivastatin-M1, periplasmatic | cerivastatin-M1 [cytosol] → cerivastatin-M1 [periplasm] | several | - | - | -
cerivastatin-M1 diffusion extracellular to periplasm | cerivastatin-M1 [extracellular space] ⇌ cerivastatin-M1 [periplasm] | several | - | - | -
beta-glucuronidase reaction product export cerivastatin-M23, periplasmatic | cerivastatin-M23 [cytosol] → cerivastatin-M23 [periplasm] | several | - | - | -
cerivastatin-M23 diffusion extracellular to periplasm | cerivastatin-M23 [extracellular space] ⇌ cerivastatin-M23 [periplasm] | several | - | - | -
cytosine diffusion extracellular to periplasm | cytosine [extracellular space] ⇌ cytosine [periplasm] | several | - | - | -
cytosine transport in via proton symport, periplasmatic | cytosine [periplasm] + H+ [periplasm] → cytosine [cytosol] + H+ [cytosol] | several | - | - | -
crotonobetaine diffusion extracellular to periplasm | crotonobetaine [extracellular space] ⇌ crotonobetaine [periplasm] | several | - | - | -
Crotonobetaine transport, periplasmatic | crotonobetaine [cytosol] → crotonobetaine [periplasm] | several | - | - | -
Cu2+ diffusion extracellular to periplasm | Cu2+ [extracellular space] ⇌ Cu2+ [periplasm] | several | - | - | -
Copper transport via ABC system, periplasmatic | ATP [cytosol] + Cu2+ [periplasm] + H2O [cytosol] → ADP [cytosol] + Cu2+ [cytosol] + H+ [cytosol] + phosphate [cytosol] | several | - | - | -
Copper export via ATPase, periplasmatic | ATP [cytosol] + Cu2+ [cytosol] + H2O [cytosol] → ADP [cytosol] + Cu2+ [periplasm] + H+ [cytosol] + phosphate [cytosol] | several | - | - | -
cerivastatin-M1-glucuronide diffusion extracellular to periplasm | cerivastatin-M1-glucuronide [extracellular space] ⇌ cerivastatin-M1-glucuronide [periplasm] | several | - | - | -

Subsystem: Transport, periplasmatic